One subsystem of EMBL GEMs Eubacterium oxidoreducens DSM 3217, a genome-scale metabolic model of Eubacterium oxidoreducens DSM 3217: 3 reactions and 3 genes.
The model file names no subsystems; reactions are grouped by the subsystem or pathway that their identifiers have in BiGG, VMH, KEGG or MetaCyc, so a group may be only a fragment of its pathway.

- DCMP + H+ + H2O <=> DUMP + Ammonium in the cytosol. DCMP deaminase (EC 3.5.4.12), encoded by WP_090174385.1.
- Cytosine + Alpha-D-Ribose 1-phosphate => Cytidine + Phosphate in the cytosol. Pyrimidine-nucleoside phosphorylase (cytosine) (EC 2.4.2.2), encoded by WP_090172179.1.
- ITP + Uridine => H+ + IDP + UMP in the cytosol. Uridine kinase (ITP:Uridine) (EC 2.7.1.48), encoded by WP_090173851.1.

Genes: WP_090174385.1, WP_090172179.1, WP_090173851.1

Subsystem: Pyrimidine metabolism